Pathway: Ribosome - Yersinia pestis D106004
KEGG pathway ypd03010
Organism: Yersinia pestis D106004 (Prokaryotes > Bacteria > Enterobacteria > Yersinia)
Genes are placed on KEGG's reference pathway by orthology. The organism may not use every step.
Class: Genetic Information Processing > Translation

Genes:
rpsA (YPD4_1236): 30S ribosomal protein S1 [K02945]
rpsB (YPD4_0909): 30S ribosomal protein S2 [K02967]
rpsC (YPD4_0186): 30S ribosomal protein S3 [K02982]
rpsD (YPD4_0200): 30S ribosomal protein S4 [K02986]
rpsE (YPD4_0195): 30S ribosomal protein S5 [K02988]
rpsF (YPD4_3217): 30S ribosomal protein S6 [K02990]
rpsG (YPD4_0175): 30S ribosomal protein S7 [K02992]
rpsH (YPD4_0192): 30S ribosomal protein S8 [K02994]
rpsI (YPD4_3195): 30S ribosomal protein S9 [K02996]
rpsJ (YPD4_0180): 30S ribosomal protein S10 [K02946]
rpsK (YPD4_0199): 30S ribosomal protein S11 [K02948]
rpsl (YPD4_0174): 30S ribosomal protein S12 [K02950]
rpsM (YPD4_0198): 30S ribosomal protein S13 [K02952]
rpsN (YPD4_0191): 30S ribosomal protein S14 [K02954]
YPD4_3301: 50S ribosomal protein L1 [K02863]
rplB (YPD4_0184): 50S ribosomal protein L2 [K02886]
rplC (YPD4_0181): 50S ribosomal protein L3 [K02906]
rplD (YPD4_0182): 50S ribosomal protein L4 [K02926]
rplE (YPD4_0190): 50S ribosomal protein L5 [K02931]
rplF (YPD4_0193): 50S ribosomal protein L6 [K02933]
rplL (YPD4_3299): 50S ribosomal protein L7/L12 [K02935]
rplI (YPD4_3218): 50S ribosomal protein L9 [K02939]
rplJ (YPD4_3300): 50S ribosomal protein L10 [K02864]
rplK (YPD4_3302): 50S ribosomal protein L11 [K02867]
rplM (YPD4_3194): 50S ribosomal protein L13 [K02871]
rplN (YPD4_0188): 50S ribosomal protein L14 [K02874]
rplO (YPD4_0196): 50S ribosomal protein L15 [K02876]
rplP (YPD4_0187): 50S ribosomal protein L16 [K02878]
rplQ (YPD4_0202): 50S ribosomal protein L17 [K02879]
rplR (YPD4_0194): 50S ribosomal protein L18 [K02881]
rplS (YPD4_2884): 50S ribosomal protein L19 [K02884]
rplT (YPD4_1423): 50S ribosomal protein L20 [K02887]
rplU (YPD4_3240): 50S ribosomal protein L21 [K02888]
rplV (YPD4_0185): 50S ribosomal protein L22 [K02890]
rplW (YPD4_0183): 50S ribosomal protein L23 [K02892]
rplX (YPD4_0189): 50S ribosomal protein L24 [K02895]
YPD4_r1: 16S ribosomal RNA [K01977]
YPD4_r20: 16S ribosomal RNA [K01977]
YPD4_r10: 16S ribosomal RNA [K01977]
YPD4_r4: 16S ribosomal RNA [K01977]
YPD4_r17: 16S ribosomal RNA [K01977]
YPD4_r14: 16S ribosomal RNA [K01977]
YPD4_r2: 23S ribosomal RNA [K01980]
YPD4_r19: 23S ribosomal RNA [K01980]
YPD4_r16: 23S ribosomal RNA [K01980]
YPD4_r5: 23S ribosomal RNA [K01980]
YPD4_r13: 23S ribosomal RNA [K01980]
YPD4_r9: 23S ribosomal RNA [K01980]
YPD4_r3: 5S ribosomal RNA [K01985]
YPD4_r8: 5S ribosomal RNA [K01985]
YPD4_r15: 5S ribosomal RNA [K01985]
YPD4_r12: 5S ribosomal RNA [K01985]
YPD4_r18: 5S ribosomal RNA [K01985]
YPD4_r6: 5S ribosomal RNA [K01985]
YPD4_r11: 5S ribosomal RNA [K01985]
